Path2Models BMID000000141012: Glycosaminoglycan degradation
Organism: Aeromonas hydrophila subsp. hydrophila (strain ATCC 7966 / NCIB 9240)
2 reactions and 2 genes.
The model assigns no subsystems; reactions are grouped by the KEGG pathway of their KEGG reaction, so a group may be only a fragment of its pathway. Arrows are two-way because the pipeline did not curate directions.

1. R07809_c (MNXR17571_i), EC 3.2.1.52
   H2O + MNXM9280 <-> N-acetyl-D-galactosamine + MNXM9325  (intracellular)
   Genes: AHA_RS07690 or AHA_RS15690
   KEGG R07809

2. R07810_c (MNXR17572_i), EC 3.2.1.52
   H2O + MNXM7904 <-> N-acetyl-D-galactosamine + MNXM9325  (intracellular)
   Genes: AHA_RS07690 or AHA_RS15690
   KEGG R07810